Pathway: Nucleotide metabolism - Populus nigra (Lombardy poplar)
KEGG pathway pnz01232
Organism: Populus nigra (Lombardy poplar) (Eukaryotes > Plants > Eudicots > Willow family)
Genes are placed on KEGG's reference pathway by orthology. The organism may not use every step.
Class: Pathway map

[Deoxyribonucleotide biosynthesis, ADP/GDP/CDP/UDP => dATP/dGTP/dCTP/dUTP (module M00053, complete in this genome)]
Step 1: ADP => dADP. dADP + Thioredoxin disulfide + H2O <=> Thioredoxin + ADP (R02017, EC 1.17.4.1). Catalysed by ribonucleoside-diphosphate reductase subunit M1: 133672294, 133693946, 133695389; ribonucleoside-diphosphate reductase subunit M2: 133670904, 133681155, 133704657.
Step 2: dADP <=> dATP. ATP + dADP <=> ADP + dATP (R01137, EC 2.7.4.6). Catalysed by nucleoside-diphosphate kinase: 133678093, 133678919, 133681686, 133692311.
Step 3: New starting compound: GDP => dGDP. dGDP + Thioredoxin disulfide + H2O <=> GDP + Thioredoxin (R02019, EC 1.17.4.1). Catalysed by ribonucleoside-diphosphate reductase subunit M1: 133672294, 133693946, 133695389; ribonucleoside-diphosphate reductase subunit M2: 133670904, 133681155, 133704657.
Step 4: dGDP <=> dGTP. ATP + dGDP <=> ADP + dGTP (R01857, EC 2.7.4.6). Catalysed by nucleoside-diphosphate kinase: 133678093, 133678919, 133681686, 133692311.
Step 5: New starting compound: CDP => dCDP. dCDP + Thioredoxin disulfide + H2O <=> Thioredoxin + CDP (R02024, EC 1.17.4.1). Catalysed by ribonucleoside-diphosphate reductase subunit M1: 133672294, 133693946, 133695389; ribonucleoside-diphosphate reductase subunit M2: 133670904, 133681155, 133704657.
Step 6: dCDP <=> dCTP. ATP + dCDP <=> ADP + dCTP (R02326, EC 2.7.4.6). Catalysed by nucleoside-diphosphate kinase: 133678093, 133678919, 133681686, 133692311.
Step 7: New starting compound: UDP <=> dUDP. dUDP + Thioredoxin disulfide + H2O <=> Thioredoxin + UDP (R02018, EC 1.17.4.1). Catalysed by ribonucleoside-diphosphate reductase subunit M1: 133672294, 133693946, 133695389; ribonucleoside-diphosphate reductase subunit M2: 133670904, 133681155, 133704657.
Step 8: dUDP <=> dUTP. ATP + dUDP <=> ADP + dUTP (R02331, EC 2.7.4.6). Catalysed by nucleoside-diphosphate kinase: 133678093, 133678919, 133681686, 133692311.

[Pyrimidine deoxyribonucleotide biosynthesis, UDP => dTTP (module M00938, complete in this genome)]
Step 1: UDP <=> dUDP. Reaction R02018 (133672294, 133693946, 133695389, 133670904, 133681155, 133704657), as in step 7 of module M00053.
Step 2: dUDP <=> dUTP. Reaction R02331 (133678093, 133678919, 133681686, 133692311), as in step 8 of module M00053.
Step 3: dUTP => dUMP. dUTP + H2O <=> dUMP + Diphosphate (R02100, EC 3.6.1.23). Catalysed by dUTP diphosphatase: 133690613.
Step 4: dUMP => dTMP. dUMP + 5,10-Methylenetetrahydrofolate <=> Dihydrofolate + dTMP (R02101, EC 2.1.1.45). Catalysed by dihydrofolate reductase / thymidylate synthase: 133680285, 133699991.
Step 5: dTMP => dTDP. ATP + dTMP <=> ADP + dTDP (R02094, EC 2.7.4.9). Catalysed by dTMP kinase: 133687418.
Step 6: dTDP <=> dTTP. ATP + dTDP <=> ADP + dTTP (R02093, EC 2.7.4.6). Catalysed by nucleoside-diphosphate kinase: 133678093, 133678919, 133681686, 133692311.

[Guanine ribonucleotide biosynthesis, IMP => GDP,GTP (module M00050, complete in this genome)]
Step 1: IMP => Xanthosine 5'-phosphate. IMP + NAD+ + H2O <=> Xanthosine 5'-phosphate + NADH + H+ (R01130, EC 1.1.1.205). Catalysed by IMP dehydrogenase: 133697555, 133704732.
Step 2: Xanthosine 5'-phosphate => GMP. ATP + Xanthosine 5'-phosphate + Ammonia <=> AMP + Diphosphate + GMP (R01230, EC 6.3.5.2). Catalysed by GMP synthase (glutamine-hydrolysing): 133702288. Alternatively: ATP + Xanthosine 5'-phosphate + L-Glutamine + H2O <=> AMP + Diphosphate + GMP + L-Glutamate (R01231, EC 6.3.5.2). Catalysed by GMP synthase (glutamine-hydrolysing): 133702288.
Step 3: GMP <=> GDP. ATP + GMP <=> ADP + GDP (R00332, EC 2.7.4.8). Catalysed by guanylate kinase: 133676524, 133689814, 133697415, 133704133.
Step 4: GDP <=> GTP. ATP + GDP <=> ADP + GTP (R00330, EC 2.7.4.6). Catalysed by nucleoside-diphosphate kinase: 133678093, 133678919, 133681686, 133692311.

[Pyrimidine ribonucleotide biosynthesis, UMP => UDP/UTP,CDP/CTP (module M00052, complete in this genome)]
Step 1: UMP <=> UDP. ATP + UMP <=> ADP + UDP (R00158, EC 2.7.4.14, 2.7.4.22). Catalysed by uridylate kinase: 133693511; UMP-CMP kinase: 133675156, 133682815, 133683193, 133692602.
Step 2: UDP <=> UTP. ATP + UDP <=> ADP + UTP (R00156, EC 2.7.4.6). Catalysed by nucleoside-diphosphate kinase: 133678093, 133678919, 133681686, 133692311.
Step 3: UTP => CTP. ATP + UTP + Ammonia <=> ADP + Orthophosphate + CTP (R00571, EC 6.3.4.2). Catalysed by CTP synthase: 133680275, 133681448, 133697373, 133702370, 133705501. Alternatively: ATP + UTP + L-Glutamine + H2O <=> ADP + Orthophosphate + CTP + L-Glutamate (R00573, EC 6.3.4.2). Catalysed by CTP synthase: 133680275, 133681448, 133697373, 133702370, 133705501.
Step 4: CTP <=> CDP. ATP + CDP <=> ADP + CTP (R00570, EC 2.7.4.6). Catalysed by nucleoside-diphosphate kinase: 133678093, 133678919, 133681686, 133692311.

[Adenine ribonucleotide biosynthesis, IMP => ADP,ATP (module M00049, complete in this genome)]
Step 1: IMP => N6-(1,2-Dicarboxyethyl)-AMP. GTP + IMP + L-Aspartate <=> GDP + Orthophosphate + N6-(1,2-Dicarboxyethyl)-AMP (R01135, EC 6.3.4.4). Catalysed by adenylosuccinate synthase: 133677448.
Step 2: N6-(1,2-Dicarboxyethyl)-AMP => AMP. N6-(1,2-Dicarboxyethyl)-AMP <=> Fumarate + AMP (R01083, EC 4.3.2.2). Catalysed by adenylosuccinate lyase: 133695907.
Step 3: AMP <=> ADP. ATP + AMP <=> 2 ADP (R00127, EC 2.7.4.3). Catalysed by adenylate kinase: 133670102, 133672853, 133674565, 133675738, 133675803, 133678594, 133696200, 133706084, 133706361; adenylate kinase: 133688345.
Step 4: ADP <=> ATP. ATP + NDP <=> ADP + Nucleoside triphosphate (R00331, EC 2.7.4.6). Catalysed by nucleoside-diphosphate kinase: 133678093, 133678919, 133681686, 133692311.

[Adenine ribonucleotide degradation, AMP => Urate (module M00958, partly present)]
Step 1: AMP => IMP. AMP + H2O <=> IMP + Ammonia (R00181, EC 3.5.4.6). Catalysed by AMP deaminase: 133677274, 133688325, 133697736.
Step 2: IMP => Inosine. IMP + H2O <=> Inosine + Orthophosphate (R01126, EC 3.1.3.5). Catalysed by 5'/3'-nucleotidase: 133696957, 133697667, 133698747, 133700406.
Step 3: From the substrate of step 1: AMP => Adenosine. AMP + H2O <=> Adenosine + Orthophosphate (R00183, EC 3.1.3.5). Catalysed by 5'/3'-nucleotidase: 133696957, 133697667, 133698747, 133700406.
Step 4: Adenosine => Inosine. Reaction R01560. No gene is listed for this step.
Step 5: Inosine <=> Hypoxanthine. Reaction R01863. No gene is listed for this step.
Step 6: Hypoxanthine => Xanthine. Hypoxanthine + NAD+ + H2O <=> Xanthine + NADH + H+ (R01768, EC 1.17.1.4). Catalysed by xanthine dehydrogenase/oxidase: 133679715. Alternatively: Hypoxanthine + Oxygen + H2O <=> Xanthine + Hydrogen peroxide (R01769, EC 1.17.3.2). Catalysed by xanthine dehydrogenase/oxidase: 133679715.
Step 7: Xanthine => Urate. Xanthine + NAD+ + H2O <=> Urate + NADH + H+ (R02103, EC 1.17.1.4). Catalysed by xanthine dehydrogenase/oxidase: 133679715. Alternatively: Xanthine + H2O + Oxygen <=> Urate + Hydrogen peroxide (R02107, EC 1.17.3.2). Catalysed by xanthine dehydrogenase/oxidase: 133679715.

[Further reactions]
  GMP => Guanosine. GMP + H2O <=> Guanosine + Orthophosphate (R01227, EC 3.1.3.5). Catalysed by 5'/3'-nucleotidase: 133696957, 133697667, 133698747, 133700406.
  ADP => AMP. ADP + H2O <=> AMP + Orthophosphate (R00122, EC 3.6.1.5). Catalysed by apyrase: 133679455, 133697055, 133698507, 133705479; apyrase: 133667975, 133668022, 133668072, 133668504, 133669784.
  Adenine <=> AMP. AMP + Diphosphate <=> Adenine + 5-Phospho-alpha-D-ribose 1-diphosphate (R00190, EC 2.4.2.7). Catalysed by adenine phosphoribosyltransferase: 133674470, 133681807, 133683099, 133689327.
  Hypoxanthine => IMP. IMP + Diphosphate <=> Hypoxanthine + 5-Phospho-alpha-D-ribose 1-diphosphate (R01132, EC 2.4.2.8). Catalysed by hypoxanthine phosphoribosyltransferase: 133693830.
  GDP => GMP. GDP + H2O <=> GMP + Orthophosphate (R00328, EC 3.6.1.5). Catalysed by apyrase: 133679455, 133697055, 133698507, 133705479; apyrase: 133667975, 133668022, 133668072, 133668504, 133669784.
  dGMP => Deoxyguanosine. dGMP + H2O <=> Deoxyguanosine + Orthophosphate (R01968, EC 3.1.3.5, 3.1.3.89). Catalysed by 5'/3'-nucleotidase: 133696957, 133697667, 133698747, 133700406; 5'-deoxynucleotidase: 133689998, 133704301.
  Guanine => GMP. GMP + Diphosphate <=> Guanine + 5-Phospho-alpha-D-ribose 1-diphosphate (R01229, EC 2.4.2.8). Catalysed by hypoxanthine phosphoribosyltransferase: 133693830.
  dGMP <=> dGDP. ATP + dGMP <=> ADP + dGDP (R02090, EC 2.7.4.8). Catalysed by guanylate kinase: 133676524, 133689814, 133697415, 133704133.
  CDP => CMP. CDP + H2O <=> CMP + Orthophosphate (R00514, EC 3.6.1.5). Catalysed by apyrase: 133679455, 133697055, 133698507, 133705479; apyrase: 133667975, 133668022, 133668072, 133668504, 133669784.
  Uracil => UMP. UMP + Diphosphate <=> Uracil + 5-Phospho-alpha-D-ribose 1-diphosphate (R00966, EC 2.4.2.9). Catalysed by uracil phosphoribosyltransferase: 133690341.
  UMP => Uridine. UMP + H2O <=> Uridine + Orthophosphate (R00963, EC 3.1.3.5). Catalysed by 5'/3'-nucleotidase: 133696957, 133697667, 133698747, 133700406.
  Uridine => UMP. ATP + Uridine <=> ADP + UMP (R00964, EC 2.7.1.48). Catalysed by uridine kinase: 133669308, 133670428, 133671628, 133675810, 133692228, 133697615, 133703367, 133704764.
  Uridine => UMP. GTP + Uridine <=> GDP + UMP (R00968, EC 2.7.1.48). Catalysed by uridine kinase: 133669308, 133670428, 133671628, 133675810, 133692228, 133697615, 133703367, 133704764.
  Uridine => Uracil. Uridine + H2O <=> Uracil + D-Ribose (R01080, EC 3.2.2.3). Catalysed by uridine nucleosidase: 133673237, 133687847.
  CMP => Cytidine. CMP + H2O <=> Cytidine + Orthophosphate (R00511, EC 3.1.3.5, 3.1.3.91). Catalysed by 5'/3'-nucleotidase: 133696957, 133697667, 133698747, 133700406; 7-methylguanosine nucleotidase: 133696600.
  Cytidine => CMP. ATP + Cytidine <=> ADP + CMP (R00513, EC 2.7.1.48). Catalysed by uridine kinase: 133669308, 133670428, 133671628, 133675810, 133692228, 133697615, 133703367, 133704764.
  CMP <=> CDP. ATP + CMP <=> ADP + CDP (R00512, EC 2.7.4.14). Catalysed by UMP-CMP kinase: 133675156, 133682815, 133683193, 133692602.
  Cytidine => CMP. GTP + Cytidine <=> GDP + CMP (R00517, EC 2.7.1.48). Catalysed by uridine kinase: 133669308, 133670428, 133671628, 133675810, 133692228, 133697615, 133703367, 133704764.
  Cytidine => Uridine. Cytidine + H2O <=> Uridine + Ammonia (R01878, EC 3.5.4.5). Catalysed by cytidine deaminase: 133673905, 133688163.
  dCTP => dCMP. dCTP + H2O <=> dCMP + Diphosphate (R01668, EC 3.6.1.12). Catalysed by dCTP diphosphatase: 133681337, 133690795, 133691811, 133697674, 133705084.
  dCMP => dUMP. dCMP + H2O <=> dUMP + Ammonia (R01663, EC 3.5.4.12). Catalysed by dCMP deaminase: 133676122, 133678760.
  dUMP => dUDP. ATP + dUMP <=> ADP + dUDP (R02098, EC 2.7.4.9). Catalysed by dTMP kinase: 133687418.
  dUMP => Deoxyuridine. dUMP + H2O <=> Deoxyuridine + Orthophosphate (R02102, EC 3.1.3.5, 3.1.3.89). Catalysed by 5'/3'-nucleotidase: 133696957, 133697667, 133698747, 133700406; 5'-deoxynucleotidase: 133689998, 133704301.
  Deoxyuridine => dUMP. ATP + Deoxyuridine <=> ADP + dUMP (R02099, EC 2.7.1.21). Catalysed by thymidine kinase: 133676700, 133688656, 133691675.
  dCMP => Deoxycytidine. dCMP + H2O <=> Deoxycytidine + Orthophosphate (R01664, EC 3.1.3.5, 3.1.3.89). Catalysed by 5'/3'-nucleotidase: 133696957, 133697667, 133698747, 133700406; 5'-deoxynucleotidase: 133689998, 133704301.
  dCMP <=> dCDP. ATP + dCMP <=> ADP + dCDP (R01665, EC 2.7.4.14). Catalysed by UMP-CMP kinase: 133675156, 133682815, 133683193, 133692602.
  Deoxycytidine => Deoxyuridine. Deoxycytidine + H2O <=> Deoxyuridine + Ammonia (R02485, EC 3.5.4.5). Catalysed by cytidine deaminase: 133673905, 133688163.
  dTMP => Thymidine. dTMP + H2O <=> Thymidine + Orthophosphate (R01569, EC 3.1.3.5, 3.1.3.89). Catalysed by 5'/3'-nucleotidase: 133696957, 133697667, 133698747, 133700406; 5'-deoxynucleotidase: 133689998, 133704301.
  Thymidine => dTMP. ATP + Thymidine <=> ADP + dTMP (R01567, EC 2.7.1.21). Catalysed by thymidine kinase: 133676700, 133688656, 133691675.
  dTDP => dTMP. dTDP + H2O <=> dTMP + Orthophosphate (R02092, EC 3.6.1.5). Catalysed by apyrase: 133679455, 133697055, 133698507, 133705479; apyrase: 133667975, 133668022, 133668072, 133668504, 133669784.
  dTTP => dTDP. dTTP + H2O <=> dTDP + Orthophosphate (R02095, EC 3.6.1.5). Catalysed by apyrase: 133679455, 133697055, 133698507, 133705479; apyrase: 133667975, 133668022, 133668072, 133668504, 133669784.
  dTTP => dTMP. dTTP + H2O <=> dTMP + Diphosphate (R11323, EC 3.6.1.9). Catalysed by ectonucleotide pyrophosphatase/phosphodiesterase family member 1/3: 133674488.
  Adenosine <=> AMP. ATP + Adenosine <=> ADP + AMP (R00185, EC 2.7.1.20). Catalysed by adenosine kinase: 133697583, 133705506.
  Xanthine => Xanthosine 5'-phosphate. Xanthosine 5'-phosphate + Diphosphate <=> Xanthine + 5-Phospho-alpha-D-ribose 1-diphosphate (R02142, EC 2.4.2.8). Catalysed by hypoxanthine phosphoribosyltransferase: 133693830.
  Xanthosine 5'-phosphate => Xanthosine. Xanthosine 5'-phosphate + H2O <=> Xanthosine + Orthophosphate (R02719, EC 3.1.3.5). Catalysed by 5'/3'-nucleotidase: 133696957, 133697667, 133698747, 133700406.
  ATP => ADP. ATP + H2O <=> ADP + Orthophosphate (R00086, EC 3.6.1.15, 3.6.1.5). Catalysed by apyrase: 133679455, 133697055, 133698507, 133705479; nucleoside-triphosphatase: 133694680; apyrase: 133667975, 133668022, 133668072, 133668504, 133669784.
  ATP => AMP. ATP + H2O <=> AMP + Diphosphate (R00087, EC 3.6.1.9). Catalysed by ectonucleotide pyrophosphatase/phosphodiesterase family member 1/3: 133674488.
  GTP => GDP. GTP + H2O <=> GDP + Orthophosphate (R00335, EC 3.6.1.5). Catalysed by apyrase: 133679455, 133697055, 133698507, 133705479; apyrase: 133667975, 133668022, 133668072, 133668504, 133669784.
  GTP => GMP. GTP + H2O <=> GMP + Diphosphate (R00426, EC 3.6.1.9). Catalysed by ectonucleotide pyrophosphatase/phosphodiesterase family member 1/3: 133674488.
  UTP => UDP. UTP + H2O <=> UDP + Orthophosphate (R00159, EC 3.6.1.5). Catalysed by apyrase: 133679455, 133697055, 133698507, 133705479; apyrase: 133667975, 133668022, 133668072, 133668504, 133669784.
  UTP => UMP. UTP + H2O <=> UMP + Diphosphate (R00662, EC 3.6.1.9). Catalysed by ectonucleotide pyrophosphatase/phosphodiesterase family member 1/3: 133674488.
  CTP => CMP. CTP + H2O <=> CMP + Diphosphate (R00515, EC 3.6.1.9). Catalysed by ectonucleotide pyrophosphatase/phosphodiesterase family member 1/3: 133674488.
  CTP => CDP. CTP + H2O <=> CDP + Orthophosphate (R00569, EC 3.6.1.5). Catalysed by apyrase: 133679455, 133697055, 133698507, 133705479; apyrase: 133667975, 133668022, 133668072, 133668504, 133669784.
  XTP => Xanthosine 5'-phosphate. XTP + H2O <=> Xanthosine 5'-phosphate + Diphosphate (R02720, EC 3.6.1.66). Catalysed by XTP/dITP diphosphohydrolase: 133692926, 133701003.
  dIDP <=> dITP. ATP + dIDP <=> ADP + dITP (R03530, EC 2.7.4.6). Catalysed by nucleoside-diphosphate kinase: 133678093, 133678919, 133681686, 133692311.
  dITP => 2'-Deoxyinosine 5'-phosphate. dITP + H2O <=> 2'-Deoxyinosine 5'-phosphate + Diphosphate (R03531, EC 3.6.1.66). Catalysed by XTP/dITP diphosphohydrolase: 133692926, 133701003.
  2'-Deoxyinosine 5'-phosphate => Deoxyinosine. 2'-Deoxyinosine 5'-phosphate + H2O <=> Deoxyinosine + Orthophosphate (R12958, EC 3.1.3.5, 3.1.3.89). Catalysed by 5'/3'-nucleotidase: 133696957, 133697667, 133698747, 133700406; 5'-deoxynucleotidase: 133689998, 133704301.
  ITP => IDP. ITP + H2O <=> IDP + Orthophosphate (R00719, EC 3.6.1.5). Catalysed by apyrase: 133679455, 133697055, 133698507, 133705479; apyrase: 133667975, 133668022, 133668072, 133668504, 133669784.
  IDP <=> ITP. ATP + IDP <=> ADP + ITP (R00722, EC 2.7.4.6). Catalysed by nucleoside-diphosphate kinase: 133678093, 133678919, 133681686, 133692311.
  IDP => IMP. IDP + H2O <=> IMP + Orthophosphate (R00961, EC 3.6.1.5). Catalysed by apyrase: 133679455, 133697055, 133698507, 133705479; apyrase: 133667975, 133668022, 133668072, 133668504, 133669784.
  dAMP <=> dADP. ATP + dAMP <=> ADP + dADP (R01547, EC 2.7.4.3). Catalysed by adenylate kinase: 133670102, 133672853, 133674565, 133675738, 133675803, 133678594, 133696200, 133706084, 133706361; adenylate kinase: 133688345.
  dAMP => Deoxyadenosine. dAMP + H2O <=> Deoxyadenosine + Orthophosphate (R02088, EC 3.1.3.5, 3.1.3.89). Catalysed by 5'/3'-nucleotidase: 133696957, 133697667, 133698747, 133700406; 5'-deoxynucleotidase: 133689998, 133704301.

[Modules complete in this genome]
  Adenine ribonucleotide biosynthesis, IMP => ADP,ATP (M00049)
  Guanine ribonucleotide biosynthesis, IMP => GDP,GTP (M00050)
  Pyrimidine ribonucleotide biosynthesis, UMP => UDP/UTP,CDP/CTP (M00052)
  Deoxyribonucleotide biosynthesis, ADP/GDP/CDP/UDP => dATP/dGTP/dCTP/dUTP (M00053)
  Pyrimidine deoxyribonucleotide biosynthesis, UDP => dTTP (M00938)
